Cardiolipin Biosynthesis CL(14:0/18:2(9Z,12Z)/18:2(9Z,12Z)/20:5(5Z,8Z,11Z,14Z,17Z)) (SMP0083198, PW084216)

Organism: Caenorhabditis elegans
Category: Metabolite Pathway / Metabolic

Reactions and transport
1. NADH + Dihydroxyacetone phosphate + Hydrogen Ion => NAD + Glycerol 3-phosphate; catalysed by Glycerol-3-phosphate dehydrogenase [NAD(+)], cytoplasmic (gpdh-2)
2. Tetradecanoyl-CoA + Glycerol 3-phosphate => Coenzyme A + LPA(14:0/0:0); catalysed by Probable glycerol-3-phosphate acyltransferase, mitochondrial (acl-6)
3. Linoleoyl-CoA + LPA(14:0/0:0) => Coenzyme A + PA(14:0/18:2(9Z,12Z)); catalysed by Putative 1-acyl-sn-glycerol-3-phosphate acyltransferase acl-1 (acl-1)
4. Transport: PA(14:0/18:2(9Z,12Z)) [Mitochondrial Outer Membrane] => PA(14:0/18:2(9Z,12Z)) [Mitochondrial Inner Membrane]
5. Cytidine triphosphate + PA(14:0/18:2(9Z,12Z)) => CDP-DG(14:0/18:2(9Z,12Z)) + Pyrophosphate; catalysed by Phosphatidate cytidylyltransferase (cdgs-1); EC 2.7.7.41
6. CDP-DG(14:0/18:2(9Z,12Z)) + Glycerol 3-phosphate => PGP(14:0/18:2(9Z,12Z)) + Cytidine monophosphate; catalysed by CDP-diacylglycerol--glycerol-3-phosphate 3-phosphatidyltransferase (pgs-1); EC 2.7.8.5
7. PGP(14:0/18:2(9Z,12Z)) + Water => PG(14:0/18:2(9Z,12Z)) + Phosphate; catalysed by Uncharacterized protein (F13D11.3)
8. PG(14:0/18:2(9Z,12Z)) + CDP-DG(18:2(9Z,12Z)/20:5(5Z,8Z,11Z,14Z,17Z)) => Cytidine monophosphate + CL(14:0/18:2(9Z,12Z)/18:2(9Z,12Z)/20:5(5Z,8Z,11Z,14Z,17Z)); catalysed by Probable cardiolipin synthase (CMP-forming) (crls-1)

Linked pathways
Glycolysis via Dihydroxyacetone phosphate

Proteins
Probable glycerol-3-phosphate dehydrogenase 2 (gpdh-2, P34517); Probable cardiolipin synthase (CMP-forming) (crls-1, O01916); Uncharacterized protein (F13D11.3, Q19388); CDP-diacylglycerol--glycerol-3-phosphate 3-phosphatidyltransferase (pgs-1, Q9BL79); Phosphatidate cytidylyltransferase (cdgs-1, P53439); Putative 1-acyl-sn-glycerol-3-phosphate acyltransferase acl-1 (acl-1, Q93841); Probable glycerol-3-phosphate acyltransferase, mitochondrial (acl-6, Q22949)

Metabolites
CDP-DG(14:0/18:2(9Z,12Z)); CDP-DG(18:2(9Z,12Z)/20:5(5Z,8Z,11Z,14Z,17Z)); CL(14:0/18:2(9Z,12Z)/18:2(9Z,12Z)/20:5(5Z,8Z,11Z,14Z,17Z)); Coenzyme A; Cytidine monophosphate; Cytidine triphosphate; Dihydroxyacetone phosphate; Glycerol 3-phosphate; Hydrogen Ion; LPA(14:0/0:0); Linoleoyl-CoA; NAD; NADH; PA(14:0/18:2(9Z,12Z)); PG(14:0/18:2(9Z,12Z)); PGP(14:0/18:2(9Z,12Z)); Phosphate; Pyrophosphate; Tetradecanoyl-CoA; Water

Description
Cardiolipin (CL) is an important component of the inner mitochondrial membrane where it constitutes about 20% of the total lipid composition. It is essential for the optimal function of numerous enzymes that are involved in mitochondrial energy metabolism (Wikipedia). Cardiolipin biosynthesis occurs mainly in the mitochondria, but there also exists an alternative synthesis route for CDP-diacylglycerol that takes place in the endoplasmic reticulum. This second route may supplement this pathway. All membrane-localized enzymes are coloured dark green in the image. First, dihydroxyacetone phosphate (or glycerone phosphate) from glycolysis is used by the cytosolic enzyme glycerol-3-phosphate dehydrogenase [NAD(+)] to synthesize sn-glycerol 3-phosphate. Second, the mitochondrial outer membrane enzyme glycerol-3-phosphate acyltransferase esterifies an acyl-group to the sn-1 position of sn-glycerol 3-phosphate to form 1-acyl-sn-glycerol 3-phosphate (lysophosphatidic acid or LPA). Third, the enzyme 1-acyl-sn-glycerol-3-phosphate acyltransferase converts LPA into phosphatidic acid (PA or 1,2-diacyl-sn-glycerol 3-phosphate) by esterifying an acyl-group to the sn-2 position of the glycerol backbone. PA is then transferred to the inner mitochondrial membrane to continue cardiolipin synthesis. Fourth, magnesium-dependent phosphatidate cytidylyltransferase catalyzes the conversion of PA into CDP-diacylglycerol. Fifth, CDP-diacylglycerol--glycerol-3-phosphate 3-phosphatidyltransferase synthesizes phosphatidylglycerophosphate (PGP). Sixth, phosphatidylglycerophosphatase and protein-tyrosine phosphatase dephosphorylates PGP to form phosphatidylglycerol (PG). Last, cardiolipin synthase catalyzes the synthesis of cardiolipin by transferring a phosphatidyl group from a second CDP-diacylglycerol to PG.

References
PMID 22409430, PMID 28978773, PMID 26121959, PMID 7906398, PMID 9851916, PMID 24449268